Cardiolipin Biosynthesis CL(12:0/13:0/i-16:0/i-19:0) (SMP0189839)

Organism: Homo sapiens
Category: Metabolite Pathway / Metabolic

Description:
Cardiolipin (CL) is an important component of the inner mitochondrial membrane where it constitutes about 20% of the total lipid composition. It is essential for the optimal function of numerous enzymes that are involved in mitochondrial energy metabolism (Wikipedia). Cardiolipin biosynthesis occurs mainly in the mitochondria, but there also exists an alternative synthesis route for CDP-diacylglycerol that takes place in the endoplasmic reticulum. This second route may supplement this pathway. All membrane-localized enzymes are coloured dark green in the image. First, dihydroxyacetone phosphate (or glycerone phosphate) from glycolysis is used by the cytosolic enzyme glycerol-3-phosphate dehydrogenase [NAD(+)] to synthesize sn-glycerol 3-phosphate. Second, the mitochondrial outer membrane enzyme glycerol-3-phosphate acyltransferase esterifies an acyl-group to the sn-1 position of sn-glycerol 3-phosphate to form 1-acyl-sn-glycerol 3-phosphate (lysophosphatidic acid or LPA). Third, the enzyme 1-acyl-sn-glycerol-3-phosphate acyltransferase converts LPA into phosphatidic acid (PA or 1,2-diacyl-sn-glycerol 3-phosphate) by esterifying an acyl-group to the sn-2 position of the glycerol backbone. PA is then transferred to the inner mitochondrial membrane to continue cardiolipin synthesis. Fourth, magnesium-dependent phosphatidate cytidylyltransferase catalyzes the conversion of PA into CDP-diacylglycerol. Fifth, CDP-diacylglycerol--glycerol-3-phosphate 3-phosphatidyltransferase synthesizes phosphatidylglycerophosphate (PGP). Sixth, phosphatidylglycerophosphatase and protein-tyrosine phosphatase dephosphorylates PGP to form phosphatidylglycerol (PG). Last, cardiolipin synthase catalyzes the synthesis of cardiolipin by transferring a phosphatidyl group from a second CDP-diacylglycerol to PG. It requires a divalent metal cation cofactor.

References:
PMID 16678169, PMID 21173190, PMID 22409430, PMID 18238778, PMID 24549054, PMID 7772607, PMID 14702039, PMID 17974005